Pseudomonas_aeruginosa_M74707_SEED_model (liaochen1988/Source_code_for_Pseudomonas_Metabolomics_Paper): Lysine biosynthesis
Organism: Pseudomonas aeruginosa
9 reactions and 5 genes.
The model file names no subsystems; reactions are grouped by the subsystem or pathway that their identifiers have in BiGG, VMH, KEGG or MetaCyc, so a group may be only a fragment of its pathway.

- L-2-Amino-6-oxopimelate -> H2O + H+ + tetrahydrodipicolinate in the cytosol_0. rxn03012 (EC 3.5.99.-), encoded by unknown gene.
- H2O + Acetyl-CoA + tetrahydrodipicolinate <-> CoA + L-2-Acetamido-6-oxopimelate in the cytosol_0. Acetyl-CoA:L-2,3,4,5-tetrahydrodipicolinate N2-acetyltransferase (EC 2.3.1.89), encoded by fig|287.6625.peg.4142.
- CoA + N-Succinyl-L-2-amino-6-oxopimelate -> H2O + Succinyl-CoA + tetrahydrodipicolinate in the cytosol_0. Succinyl CoA 2 3 4 5 tetrahydropyridine 2 6 dicarboxylate N succinyltransferase (EC 2.3.1.117), encoded by fig|287.6625.peg.1426 or fig|287.6625.peg.1426.
- H2O + N-Succinyl-L-2,6-diaminopimelate <-> Succinate + LL-2,6-Diaminopimelate in the cytosol_0. N-Succinyl-LL-2,6-diaminoheptanedioate amidohydrolase (EC 3.5.1.18), encoded by fig|287.6625.peg.4122.
- LL-2,6-Diaminopimelate <-> meso-2,6-Diaminopimelate in the cytosol_0. LL-2,6-Diaminoheptanedioate 2-epimerase (EC 5.1.1.7), encoded by fig|287.6625.peg.5803.
- H+ + meso-2,6-Diaminopimelate <-> CO2 + L-Lysine in the cytosol_0. meso 2 6 diaminoheptanedioate carboxy lyase L lysine forming (EC 4.1.1.20), encoded by fig|287.6625.peg.5802.
- meso-2,6-Diaminopimelate + ATP + UDP-N-acetylmuramoyl-L-alanyl-D-glutamate -> H+ + ADP + Phosphate + UDP-N-acetylmuramoyl-L-alanyl-D-gamma-glutamyl-meso-2-6-diaminopimelate in the cytosol_0. UDP N acetylmuramoyl L alanyl D glutamate L meso 2 6 diaminoheptanedioate gamma ligase ADP forming (EC 6.3.2.13), encoded by unknown gene.
- Ala-Ala + UDP-N-acetylmuramoyl-L-alanyl-D-gamma-glutamyl-meso-2-6-diaminopimelate + ATP -> UDP-N-acetylmuramoyl-L-alanyl-D-glutamyl-6-carboxy-L-lysyl-D-alanyl- D-alanine + ADP + Phosphate + H+ in the cytosol_0. UDP N acetylmuramoyl L alanyl D glutamyl meso 2 6 diaminoheptanedioate D alanyl D alanine ligaseADP forming (EC 6.3.2.10, 6.3.2.15), encoded by unknown gene.
- 2-Oxoadipate + L-Glutamate -> 2-Oxoglutarate + L-2-Aminoadipate in the cytosol_0. L-2-Aminoadipate:2-oxoglutarate aminotransferase (EC 2.6.1.39), encoded by unknown gene.